Lipopolysaccharide biosynthesis in Bacteroides salyersiae ERR1022329
Subsystem of AGORA2 Bacteroides salyersiae ERR1022329, a genome-scale metabolic model of Bacteroides salyersiae ERR1022329, version 2.01. It holds 30 reactions and 13 genes.

- D-Arabinose 5-phosphate + Water + Phosphoenolpyruvate <=> 3-Deoxy-D-manno-octulosonate 8-phosphate + hydrogenphosphate in the cytosol. 3-deoxy-D-manno-octulosonic-acid 8-phosphate synthease, reversible (EC 2.5.1.55), encoded by ERR1022329.contigs.RAST.CDS.4445.
- Water + 3-Deoxy-D-manno-octulosonate 8-phosphate => 3-Deoxy-D-manno-2-octulosonate + hydrogenphosphate in the cytosol. 3-deoxy-manno-octulosonate-8-phosphatase (EC 3.1.3.45), encoded by ERR1022329.contigs.RAST.CDS.3575.
- CTP + 3-Deoxy-D-manno-2-octulosonate => CMP-3-deoxy-D-manno-octulosonate + Diphosphate in the cytosol. 3-deoxy-manno-octulosonate cytidylyltransferase (EC 2.7.7.38), encoded by ERR1022329.contigs.RAST.CDS.2465.
- CMP-3-deoxy-D-manno-octulosonate + KDO-lipid IV(A) <=> CMP + proton + KDO(2)-lipid IV(A) in the cytosol. 3-deoxy-D-manno-octulosonic acid transferase (EC 2.4.99.13), encoded by ERR1022329.contigs.RAST.CDS.435.
- Dodecanoyl-ACP (n-C12:0ACP) + KDO(2)-lipid IV(A) => acyl carrier protein + KDO(2)-lipid IV(A) with laurate in the cytosol. Endotoxin Synthesis (lauroyl transferase) (EC 2.3.1.-), encoded by ERR1022329.contigs.RAST.CDS.579 or ERR1022329.contigs.RAST.CDS.1867 or ERR1022329.contigs.RAST.CDS.545.
- KDO(2)-lipid IV(A) with laurate + Myristoyl-ACP (n-C14:0ACP) => acyl carrier protein + KDO(2)-lipid (A) in the cytosol. Endotoxin Synthesis (myristoyl transferase) (EC 2.3.1.-), no gene assigned.
- ADP-L-glycero-D-manno-heptose + KDO(2)-lipid (A) => ADP + proton + heptosyl-kdo2-lipidA in the cytosol. heptosyltransferase I (LPS core synthesis) (EC 2.4.1.-), no gene assigned.
- ADP-L-glycero-D-manno-heptose + heptosyl-kdo2-lipidA => ADP + proton + heptosyl-heptosyl-kdo2-lipidA in the cytosol. heptosyltransferase II (LPS core synthesis) (EC 2.4.1.-), no gene assigned.
- ATP + heptosyl-heptosyl-kdo2-lipidA => ADP + proton + phospho-heptosyl-heptosyl-kdo2-lipidA in the cytosol. LPS heptose kinase I (LPS core synthesis) (EC 2.7.1.166), no gene assigned.
- ADP-L-glycero-D-manno-heptose + phospho-heptosyl-heptosyl-kdo2-lipidA => ADP + proton + heptosyl-phospho-heptosyl-heptosyl-kdo2-lipidA in the cytosol. heptosyltransferase III (LPS core synthesis) (EC 2.4.1.-), no gene assigned.
- ATP + heptosyl-phospho-heptosyl-heptosyl-kdo2-lipidA => ADP + proton + phospho-heptosyl-phospho-heptosyl-heptosyl-kdo2-lipidA in the cytosol. LPS heptose kinase II (LPS core synthesis) (EC 2.7.1.167), no gene assigned.
- CMP-3-deoxy-D-manno-octulosonate + phospho-heptosyl-phospho-heptosyl-heptosyl-kdo2-lipidA => CMP + proton + kdo-phospho-heptosyl-phospho-heptosyl-heptosyl-kdo2-lipidA in the cytosol. 3-deoxy-D-manno-octulosonic acid transferase III (LPS core biosynthesis) (EC 2.4.99.12), no gene assigned.
- dTDP-L-rhamnose + kdo-phospho-heptosyl-phospho-heptosyl-heptosyl-kdo2-lipidA => dTDP + proton + inner core oligosaccharide lipid A (E coli) in the cytosol. rhamnosyltransferase I (LPS core biosynthesis) (EC 2.4.1.-), no gene assigned.
- inner core oligosaccharide lipid A (E coli) + UDPglucose => glucosyl-inner core oligosaccharide lipid A + proton + UDP in the cytosol. glucosyltransferase I (LPS core synthesis) (EC 2.4.1.-), no gene assigned.
- glucosyl-inner core oligosaccharide lipid A + UDPglucose => galactosyl-glucosyl-inner core oligosaccharide lipid A + proton + UDP in the cytosol. galactosyltransferase I (LPS core synthesis) (EC 2.4.1.-), no gene assigned.
- galactosyl-glucosyl-inner core oligosaccharide lipid A + UDPglucose => glucosyl-galactosyl-glucosyl-inner core oligosaccharide lipid A + proton + UDP in the cytosol. glucosyltransferase II (LPS core synthesis) (EC 2.4.1.-), no gene assigned.
- glucosyl-galactosyl-glucosyl-inner core oligosaccharide lipid A + UDPglucose => glucosyl-glucosyl-galactosyl-glucosyl-inner core oligosaccharide lipid A + proton + UDP in the cytosol. glucosyltransferase III (LPS core synthesis) (EC 2.4.1.-), no gene assigned.
- ADP-L-glycero-D-manno-heptose + glucosyl-glucosyl-galactosyl-glucosyl-inner core oligosaccharide lipid A => ADP + core oligosaccharide lipid A + proton in the cytosol. heptosyltransferase IV (LPS core synthesis) (EC 2.4.1.56), no gene assigned.
- CMP-3-deoxy-D-manno-octulosonate + 2,3,23-Tetrakis(beta-hydroxymyristoyl)-D-glucosaminyl-1,6-beta-D-glucosamine 1,4-bisphosphate => CMP + proton + KDO-lipid IV(A) in the cytosol. 3-deoxy-D-manno-octulosonic acid transferase (EC 2.4.99.12), encoded by ERR1022329.contigs.RAST.CDS.435.
- Sedoheptulose 7-phosphate <=> D-Glycero-D-manno-heptose 7-phosphate in the cytosol. sedoheptulose 7-phosphate isomerase (reversible) (EC 5.3.1.-), no gene assigned.
- ATP + D-Glycero-D-manno-heptose 7-phosphate => ADP + D-Glycero-D-manno-heptose 1,7-bisphosphate + proton in the cytosol. D-glycero-D-manno-heptose 7-phosphate kinase (EC 2.7.1.167, 2.7.7.70), no gene assigned.
- D-Glycero-D-manno-heptose 1,7-bisphosphate + Water => D-Glycero-D-manno-heptose 1-phosphate + hydrogenphosphate in the cytosol. D-glycero-D-manno-heptose 1,7-bisphosphate phosphatase (EC 3.1.3.82, 3.1.3.83), no gene assigned.
- ATP + D-Glycero-D-manno-heptose 1-phosphate + proton => ADP-D-glycero-D-manno-heptose + Diphosphate in the cytosol. D-glycero-D-manno-hepose 1-phosphate adenyltransferase (EC 2.7.1.167, 2.7.7.70), no gene assigned.
- ADP-D-glycero-D-manno-heptose => ADP-L-glycero-D-manno-heptose in the cytosol. ADP-D-glycero-D-manno-heptose epimerase (EC 5.1.3.20), no gene assigned.
- dTDP-4-dehydro-6-deoxy-L-mannose(2-) + proton + Nicotinamide adenine dinucleotide phosphate - reduced <=> dTDP-L-rhamnose + Nicotinamide adenine dinucleotide phosphate in the cytosol. dTDP-4-dehydrorhamnose reductase, reversible (EC 1.1.1.133), encoded by ERR1022329.contigs.RAST.CDS.1312 or ERR1022329.contigs.RAST.CDS.3531.
- Water + UDP-3-O-(3-hydroxytetradecanoyl)-N-acetylglucosamine => Acetate + UDP-3-O-(3-hydroxytetradecanoyl)-D-glucosamine in the cytosol. UDP-3-O-acetylglucosamine deacetylase (EC 3.5.1.108), no gene assigned.
- (R)-3-Hydroxytetradecanoyl-[acyl-carrier protein] + UDP-3-O-(3-hydroxytetradecanoyl)-D-glucosamine => acyl carrier protein + proton + UDP-2,3-bis(3-hydroxytetradecanoyl)glucosamine in the cytosol. UDP-3-O-(3-hydroxymyristoyl)glucosamine acyltransferase (EC 2.3.1.191), encoded by ERR1022329.contigs.RAST.CDS.2819.
- 2,3-Bis(3-hydroxytetradecanoyl)-beta-D-glucosaminyl 1-phosphate + UDP-2,3-bis(3-hydroxytetradecanoyl)glucosamine => proton + Lipid A Disaccharide + UDP in the cytosol. Lipid A disaccaride synthase (EC 2.4.1.182), encoded by ERR1022329.contigs.RAST.CDS.2635.
- ATP + Lipid A Disaccharide => ADP + proton + 2,3,23-Tetrakis(beta-hydroxymyristoyl)-D-glucosaminyl-1,6-beta-D-glucosamine 1,4-bisphosphate in the cytosol. Tetraacyldisaccharide 4kinase (EC 2.7.1.130), encoded by ERR1022329.contigs.RAST.CDS.1383.
- Water + UDP-2,3-bis(3-hydroxytetradecanoyl)glucosamine => 2 proton + 2,3-Bis(3-hydroxytetradecanoyl)-beta-D-glucosaminyl 1-phosphate + UMP in the cytosol. UDP-sugar hydrolase (EC 3.6.1.45), encoded by ERR1022329.contigs.RAST.CDS.788.

Genes: ERR1022329.contigs.RAST.CDS.435, ERR1022329.contigs.RAST.CDS.579, ERR1022329.contigs.RAST.CDS.1867, ERR1022329.contigs.RAST.CDS.545, ERR1022329.contigs.RAST.CDS.2465, ERR1022329.contigs.RAST.CDS.3575, ERR1022329.contigs.RAST.CDS.4445, ERR1022329.contigs.RAST.CDS.2635, ERR1022329.contigs.RAST.CDS.1312, ERR1022329.contigs.RAST.CDS.3531, ERR1022329.contigs.RAST.CDS.1383, ERR1022329.contigs.RAST.CDS.2819, ERR1022329.contigs.RAST.CDS.788